One subsystem of Path2Models BMID000000141061, a genome-scale metabolic model of Chlamydia trachomatis serovar A (strain HAR-13 / ATCC VR-571B): 15 reactions and 20 genes.
The model assigns no subsystems; reactions are grouped by the KEGG pathway of their KEGG reaction, so a group may be only a fragment of its pathway. Arrows are two-way because the pipeline did not curate directions.

1. D-fructose-1,6-bisphosphate D-glyceraldehyde-3-phosphate-lyase (glycerone-phosphate-forming), EC 4.1.2.13
   D-fructofuranose 1,6-bisphosphate(4-) <-> D-glyceraldehyde 3-phosphate + glycerone phosphate  (intracellular)
   Genes: CTA_0235 or MetaCyc_GJU4_226_MONOMER

2. Sedoheptulose-7-phosphate:D-glyceraldehyde-3-phosphate glycolaldehyde transferase, EC 2.2.1.1
   sedoheptulose 7-phosphate(2-) + D-glyceraldehyde 3-phosphate <-> D-xylulose 5-phosphate(2-) + D-ribose 5-phosphate  (intracellular)
   Genes: CTA_0819 or MetaCyc_GJU4_798_MONOMER

3. D-ribose-5-phosphate aldose-ketose-isomerase, EC 5.3.1.20, 5.3.1.6
   D-ribulose 5-phosphate(2-) <-> D-ribose 5-phosphate  (intracellular)
   Genes: CTA_0233 or MetaCyc_GJU4_224_MONOMER

4. D-Ribulose-5-phosphate 3-epimerase, EC 5.1.3.1
   D-xylulose 5-phosphate(2-) <-> D-ribulose 5-phosphate(2-)  (intracellular)
   Genes: CTA_0128 or MetaCyc_GJU4_125_MONOMER

5. 6-phospho-D-gluconate:NADP+ 2-oxidoreductase (decarboxylating), EC 1.1.1.-, 1.1.1.44
   CO(2) + D-ribulose 5-phosphate(2-) + NADPH <-> 6-phosphonatooxy-D-gluconate + NADP(+)  (intracellular)
   Genes: CTA_0068 or MetaCyc_GJU4_67_MONOMER

6. 6-Phospho-D-glucono-1,5-lactone lactonohydrolase, EC 3.1.1.31
   H2O + 6-O-phosphono-D-glucono-1,5-lactone <-> H(+) + 6-phosphonatooxy-D-gluconate  (intracellular)
   Genes: CTA_0204 or MetaCyc_GJU4_195_MONOMER

7. D-glucose-6-phosphate:NADP+ 1-oxidoreductase, EC 1.1.1.49
   H(+) + 6-O-phosphono-D-glucono-1,5-lactone + NADPH <-> NADP(+) + beta-D-glucose 6-phosphate(2-)  (intracellular)
   Genes: CTA_0203 or MetaCyc_GJU4_194_MONOMER

8. alpha-D-Glucose 6-phosphate ketol-isomerase, EC 5.1.3.15, 5.3.1.9
   alpha-D-glucose 6-phosphate(2-) <-> beta-D-glucose 6-phosphate(2-)  (intracellular)
   Genes: CTA_0412

9. D-glyceraldehyde 3-phosphate:NADP+ oxidoreductase, EC 1.2.1.9
   H2O + NADP(+) + D-glyceraldehyde 3-phosphate <-> 2 H(+) + 3-phospho-D-glycerate + NADPH  (intracellular)
   Genes: MetaCyc_GJU4_536_MONOMER

10. D-Fructose 6-phosphate:D-glyceraldehyde-3-phosphate glycolaldehyde transferase, EC 2.2.1.1
   D-xylulose 5-phosphate(2-) + D-erythrose 4-phosphate(2-) <-> D-glyceraldehyde 3-phosphate + beta-D-fructofuranose 6-phosphate(2-)  (intracellular)
   Genes: CTA_0819 or MetaCyc_GJU4_798_MONOMER

11. sedoheptulose-7-phosphate:D-glyceraldehyde-3-phosphate glyceronetransferase, EC 2.2.1.2
   D-erythrose 4-phosphate(2-) + beta-D-fructofuranose 6-phosphate(2-) <-> sedoheptulose 7-phosphate(2-) + D-glyceraldehyde 3-phosphate  (intracellular)
   Genes: CTA_0335 or MetaCyc_GJU4_327_MONOMER

12. ATP:D-fructose-6-phosphate 1-phosphotransferase, EC 2.7.1.11
   H(+) + D-fructofuranose 1,6-bisphosphate(4-) + ADP <-> ATP + beta-D-fructofuranose 6-phosphate(2-)  (intracellular)
   Genes: CTA_0223

13. alpha-D-Glucose 6-phosphate ketol-isomerase, EC 5.3.1.9
   beta-D-fructofuranose 6-phosphate(2-) <-> alpha-D-glucose 6-phosphate(2-)  (intracellular)
   Genes: CTA_0412 or MetaCyc_GJU4_399_MONOMER

14. D-Fructose-1,6-bisphosphate 1-phosphohydrolase, EC 3.1.3.11
   H2O + D-fructofuranose 1,6-bisphosphate(4-) <-> beta-D-fructofuranose 6-phosphate(2-) + phosphate  (intracellular)
   Genes: CTA_0223

15. ADP:D-fructose-6-phosphate 1-phosphotransferase, EC 2.7.1.146
   H(+) + AMP + D-fructofuranose 1,6-bisphosphate(4-) <-> ADP + beta-D-fructofuranose 6-phosphate(2-)  (intracellular)
   Genes: CTA_0223

Subsystem: Pentose phosphate pathway